A KEGG organism pathway
Organism: Anas acuta (northern pintail) (Eukaryotes > Animals > Birds > Anseriformes)
Derived from the reference map by orthology, which does not show that the pathway is active here.
Only part of this genome's gene assignments is listed here.

Reaction sequence 1
Step 1: Glycerone phosphate <=> D-Glyceraldehyde 3-phosphate. D-Glyceraldehyde 3-phosphate <=> Glycerone phosphate (R01015, EC 5.3.1.1). Catalysed by triosephosphate isomerase (TIM): TPI1 (137865033).
Step 2: D-Glyceraldehyde 3-phosphate <=> 3-Phospho-D-glyceroyl phosphate. D-Glyceraldehyde 3-phosphate + Orthophosphate + NAD+ <=> 3-Phospho-D-glyceroyl phosphate + NADH + H+ (R01061, EC 1.2.1.12). Catalysed by glyceraldehyde 3-phosphate dehydrogenase (phosphorylating): GAPDH (137864888).
Step 3: 3-Phospho-D-glyceroyl phosphate <=> 3-Phospho-D-glycerate. ATP + 3-Phospho-D-glycerate <=> ADP + 3-Phospho-D-glyceroyl phosphate (R01512, EC 2.7.2.3). Catalysed by phosphoglycerate kinase: PGK1 (137863619).
Step 4: 3-Phospho-D-glycerate <=> 2-Phospho-D-glycerate. 2-Phospho-D-glycerate <=> 3-Phospho-D-glycerate (R01518, EC 5.4.2.11). Catalysed by 2,3-bisphosphoglycerate-dependent phosphoglycerate mutase: PGAM1 (137859307).
Step 5: 2-Phospho-D-glycerate <=> Phosphoenolpyruvate. 2-Phospho-D-glycerate <=> Phosphoenolpyruvate + H2O (R00658, EC 4.2.1.11). Catalysed by enolase 1/2/3: ENO1 (137843316), ENO2 (137864996); enolase 4: ENO4 (137859584).
Step 6: Phosphoenolpyruvate => Pyruvate. ATP + Pyruvate <=> ADP + Phosphoenolpyruvate (R00200, EC 2.7.1.40). Catalysed by pyruvate kinase: PKM (137862992).

Reaction sequence 2
Step 1: Oxaloacetate + Acetyl-CoA => Citrate. Citrate + CoA <=> Acetyl-CoA + H2O + Oxaloacetate (R00351, EC 2.3.3.1). Catalysed by citrate synthase: CS (137845969).
Step 2: Citrate => Isocitrate. Citrate <=> cis-Aconitate + H2O (R01325, EC 4.2.1.3). Catalysed by aconitate hydratase: ACO1 (137847644), ACO2 (137849452). Then: Isocitrate <=> cis-Aconitate + H2O (R01900, EC 4.2.1.3). Catalysed by aconitate hydratase: ACO1, ACO2. Alternatively: Citrate <=> Isocitrate (R01324, EC 4.2.1.3). Catalysed by aconitate hydratase: ACO1, ACO2.
Step 3: Isocitrate => 2-Oxoglutarate. Isocitrate + NADP+ <=> Oxalosuccinate + NADPH + H+ (R01899, EC 1.1.1.42). Catalysed by isocitrate dehydrogenase: IDH1 (137858343), IDH2 (137863168). Then: Oxalosuccinate <=> 2-Oxoglutarate + CO2 (R00268, EC 1.1.1.42). Catalysed by isocitrate dehydrogenase: IDH1, IDH2. Alternatively: Isocitrate + NADP+ <=> 2-Oxoglutarate + CO2 + NADPH + H+ (R00267, EC 1.1.1.42). Catalysed by isocitrate dehydrogenase: IDH1, IDH2. Alternatively: Isocitrate + NAD+ <=> 2-Oxoglutarate + CO2 + NADH + H+ (R00709, EC 1.1.1.41). Catalysed by isocitrate dehydrogenase (NAD+): IDH3B (137855355), IDH3A (137862937).

Reaction sequence 3 (genes listed for only part of it)
Step 1: D-Fructose 6-phosphate + D-Glyceraldehyde 3-phosphate <=> D-Erythrose 4-phosphate + D-Xylulose 5-phosphate (R01067, EC 2.2.1.1). Catalysed by transketolase: TKT (137862225).
Step 2: D-Erythrose 4-phosphate + D-Fructose 6-phosphate <=> Sedoheptulose 7-phosphate + D-Glyceraldehyde 3-phosphate. Sedoheptulose 7-phosphate + D-Glyceraldehyde 3-phosphate <=> D-Erythrose 4-phosphate + D-Fructose 6-phosphate (R08575, EC 2.2.1.2). Catalysed by transaldolase: TALDO1 (137857307).
Step 3: Sedoheptulose 7-phosphate + D-Glyceraldehyde 3-phosphate <=> D-Ribose 5-phosphate + D-Xylulose 5-phosphate (R01641, EC 2.2.1.1). Catalysed by transketolase: TKT.
Step 4: D-Xylulose 5-phosphate <=> D-Ribulose 5-phosphate. Reaction R01529.
Step 5: D-Ribulose 5-phosphate <=> D-Ribose 5-phosphate. D-Ribose 5-phosphate <=> D-Ribulose 5-phosphate (R01056, EC 5.3.1.6). Catalysed by ribose 5-phosphate isomerase A: RPIA (137855447).

Reaction sequence 4
Step 1: 3-Phospho-D-glycerate <=> 3-Phosphonooxypyruvate. 3-Phospho-D-glycerate + NAD+ <=> 3-Phosphonooxypyruvate + NADH + H+ (R01513, EC 1.1.1.95). Catalysed by D-3-phosphoglycerate dehydrogenase / 2-oxoglutarate reductase: PHGDH (137860681).
Step 2: 3-Phosphonooxypyruvate <=> O-Phospho-L-serine. O-Phospho-L-serine + 2-Oxoglutarate <=> 3-Phosphonooxypyruvate + L-Glutamate (R04173, EC 2.6.1.52). Catalysed by phosphoserine aminotransferase: PSAT1 (137848047).
Step 3: O-Phospho-L-serine => L-Serine. O-Phospho-L-serine + H2O <=> L-Serine + Orthophosphate (R00582, EC 3.1.3.3). Catalysed by phosphoserine phosphatase: PSPH (137842087).

Reaction sequence 5
Step 1: L-Glutamate => L-Glutamyl 5-phosphate. ATP + L-Glutamate <=> ADP + L-Glutamyl 5-phosphate (R00239, EC 2.7.2.11). Catalysed by delta-1-pyrroline-5-carboxylate synthetase: ALDH18A1 (137859875).
Step 2: L-Glutamyl 5-phosphate => L-Glutamate 5-semialdehyde. L-Glutamate 5-semialdehyde + Orthophosphate + NADP+ <=> L-Glutamyl 5-phosphate + NADPH + H+ (R03313, EC 1.2.1.41). Catalysed by delta-1-pyrroline-5-carboxylate synthetase: ALDH18A1.
Step 3: L-Glutamate 5-semialdehyde => (S)-1-Pyrroline-5-carboxylate. L-Glutamate 5-semialdehyde <=> (S)-1-Pyrroline-5-carboxylate + H2O (R03314). Non-enzymatic.
Step 4: (S)-1-Pyrroline-5-carboxylate => L-Proline. L-Proline + NADP+ <=> (S)-1-Pyrroline-5-carboxylate + NADPH + H+ (R01251, EC 1.5.1.2). Catalysed by pyrroline-5-carboxylate reductase: PYCR1 (137841570), PYCR3 (137851564).

Reaction sequence 6 (genes listed for only part of it)
Step 1: Ammonia => Carbamoyl phosphate. 2 ATP + Ammonia + CO2 + H2O <=> 2 ADP + Orthophosphate + Carbamoyl phosphate (R00149, EC 6.3.4.16). Catalysed by carbamoyl-phosphate synthase (ammonia): CPS1 (137858512).
Step 2: Carbamoyl phosphate + L-Ornithine => L-Citrulline. Carbamoyl phosphate + L-Ornithine <=> Orthophosphate + L-Citrulline (R01398, EC 2.1.3.3). Catalysed by ornithine carbamoyltransferase: OTC (137858525).
Step 3: L-Citrulline + L-Aspartate => N-(L-Arginino)succinate. ATP + L-Citrulline + L-Aspartate <=> AMP + Diphosphate + N-(L-Arginino)succinate (R01954, EC 6.3.4.5). Catalysed by argininosuccinate synthase: ASS1 (137842640).
Step 4: N-(L-Arginino)succinate => L-Arginine + Fumarate. Reaction R01086.
Step 5: L-Arginine => L-Ornithine + Urea. L-Arginine + H2O <=> L-Ornithine + Urea (R00551, EC 3.5.3.1). Catalysed by arginase: ARG2 (137857543).

Further reactions
  3-Methyl-2-oxobutanoic acid <=> L-Valine. L-Valine + 2-Oxoglutarate <=> 3-Methyl-2-oxobutanoic acid + L-Glutamate (R01214, EC 2.6.1.42). Catalysed by branched-chain amino acid aminotransferase: BCAT1 (137841711).
  (S)-3-Methyl-2-oxopentanoic acid <=> L-Isoleucine. L-Isoleucine + 2-Oxoglutarate <=> (S)-3-Methyl-2-oxopentanoic acid + L-Glutamate (R02199, EC 2.6.1.42). Catalysed by branched-chain amino acid aminotransferase: BCAT1.
  L-Homocysteine => L-Methionine. 5-Methyltetrahydrofolate + L-Homocysteine <=> Tetrahydrofolate + L-Methionine (R00946, EC 2.1.1.13). Catalysed by 5-methyltetrahydrofolate--homocysteine methyltransferase: MTR (137853657).
  L-Threonine => 2-Oxobutanoate. L-Threonine <=> 2-Oxobutanoate + Ammonia (R00996, EC 4.3.1.19). Catalysed by threonine dehydratase: 137859456; L-serine/L-threonine ammonia-lyase: SDSL (137841177).
  L-Methionine => S-Adenosyl-L-methionine. Orthophosphate + Diphosphate + S-Adenosyl-L-methionine <=> ATP + L-Methionine + H2O (R00177, EC 2.5.1.6). Catalysed by S-adenosylmethionine synthetase: MAT2A (137845306), 137847911, MAT1A (137859167), MAT2B (137864186).
  N-Acetylornithine => L-Ornithine. N-Acetylornithine + H2O <=> Acetate + L-Ornithine (R00669, EC 3.5.1.14). Catalysed by aminoacylase: ACY1 (137862617).
  D-Fructose 6-phosphate <=> D-Fructose 1,6-bisphosphate. ATP + D-Fructose 6-phosphate <=> ADP + D-Fructose 1,6-bisphosphate (R00756, EC 2.7.1.11). Catalysed by 6-phosphofructokinase 1: PFKM (137845924), PFKP (137852140), PFKL (137861476).
  D-Fructose 1,6-bisphosphate <=> D-Glyceraldehyde 3-phosphate. D-Fructose 1,6-bisphosphate <=> Glycerone phosphate + D-Glyceraldehyde 3-phosphate (R01068, EC 4.1.2.13). Catalysed by fructose-bisphosphate aldolase, class I: ALDOC (137842164), ALDOB (137847800), ALDOA (137848881).
  Phenylpyruvate => L-Phenylalanine. L-Phenylalanine + 2-Oxoglutarate <=> Phenylpyruvate + L-Glutamate (R00694, EC 2.6.1.1). Catalysed by aspartate aminotransferase, cytoplasmic: GOT1 (137859287); aspartate aminotransferase, mitochondrial: GOT2 (137861754).
  3-(4-Hydroxyphenyl)pyruvate => L-Tyrosine. L-Tyrosine + 2-Oxoglutarate <=> 3-(4-Hydroxyphenyl)pyruvate + L-Glutamate (R00734, EC 2.6.1.1). Catalysed by aspartate aminotransferase, cytoplasmic: GOT1; aspartate aminotransferase, mitochondrial: GOT2.
  D-Ribose 5-phosphate => 5-Phospho-alpha-D-ribose 1-diphosphate. ATP + D-Ribose 5-phosphate <=> AMP + 5-Phospho-alpha-D-ribose 1-diphosphate (R01049, EC 2.7.6.1). Catalysed by ribose-phosphate pyrophosphokinase: PRPS2 (137857003), PRPS1 (137863613).
  L-Aspartate <=> Oxaloacetate. L-Aspartate + 2-Oxoglutarate <=> Oxaloacetate + L-Glutamate (R00355, EC 2.6.1.1). Catalysed by aspartate aminotransferase, cytoplasmic: GOT1; aspartate aminotransferase, mitochondrial: GOT2.
  L-Aspartate => L-Asparagine. ATP + L-Aspartate + L-Glutamine + H2O <=> AMP + Diphosphate + L-Asparagine + L-Glutamate (R00578, EC 6.3.5.4). Catalysed by asparagine synthase (glutamine-hydrolysing): ASNS (137852360).
  L-Glutamate => L-Glutamine. ATP + L-Glutamate + Ammonia <=> ADP + Orthophosphate + L-Glutamine (R00253, EC 6.3.1.2). Catalysed by glutamine synthetase: 137842547, GLUL (137860155).
  L-Threonine <=> Glycine. L-Threonine <=> Glycine + Acetaldehyde (R00751, EC 4.1.2.48). Catalysed by threonine aldolase: 137841797.
  Glycine <=> L-Serine. 5,10-Methylenetetrahydrofolate + Glycine + H2O <=> Tetrahydrofolate + L-Serine (R00945, EC 2.1.2.1). Catalysed by glycine hydroxymethyltransferase: SHMT2 (137845970), SHMT1 (137864967).
  L-Serine => Pyruvate. L-Serine <=> Pyruvate + Ammonia (R00220, EC 4.3.1.17, 4.3.1.19). Catalysed by threonine dehydratase: 137859456; L-serine/L-threonine ammonia-lyase: SDSL.
  2-Oxoglutarate <=> L-Glutamate. L-Alanine + 2-Oxoglutarate <=> Pyruvate + L-Glutamate (R00258, EC 2.6.1.2). Catalysed by alanine transaminase: GPT (137849186), GPT2 (137861875).
  (S)-1-Pyrroline-5-carboxylate => L-Proline. L-Proline + NAD+ <=> (S)-1-Pyrroline-5-carboxylate + NADH + H+ (R01248, EC 1.5.1.2). Catalysed by pyrroline-5-carboxylate reductase: PYCR1, PYCR3.
  L-Phenylalanine => L-Tyrosine. Tetrahydrobiopterin + L-Phenylalanine + Oxygen <=> Dihydrobiopterin + L-Tyrosine + H2O (R01795, EC 1.14.16.1). Catalysed by phenylalanine-4-hydroxylase: PAH (137846243).
  L-Leucine <=> 4-Methyl-2-oxopentanoate. L-Leucine + 2-Oxoglutarate <=> 4-Methyl-2-oxopentanoate + L-Glutamate (R01090, EC 2.6.1.42). Catalysed by branched-chain amino acid aminotransferase: BCAT1.

The pathway described above: Biosynthesis of amino acids - Anas acuta (northern pintail)
KEGG pathway aacu01230
Class: Pathway map

Modules complete in this genome
  Serine biosynthesis, glycerate-3P => serine (M00020)
  Citrate cycle, first carbon oxidation, oxaloacetate => 2-oxoglutarate (M00010)
  Glycolysis, core module involving three-carbon compounds (M00002)
  PRPP biosynthesis, ribose-5P => PRPP (M00005)
  Pentose phosphate pathway, non-oxidative phase, fructose-6P => ribose-5P (M00007)
  Proline biosynthesis, glutamate => proline (M00015)
